One subsystem of Lactobacillus plantarum WCFS1 SEED model (ModelSEED/ProjectNotebooks), a genome-scale metabolic model of Lactiplantibacillus plantarum WCFS1: 3 reactions and 4 genes.

reaction | equation | compartment | EC | gene rule | PMID
ATP:acetate phosphotransferase | ATP + Acetate + H+ <-> ADP + Acetylphosphate | cytosol | 2.7.2.1 | peg.170 or peg.1866 or peg.258 | -
Ethanol:NAD+ oxidoreductase | NAD + Ethanol <-> NADH + H+ + Acetaldehyde | cytosol | 1.1.1.1 | peg.2988 | -
acetaldehyde:NAD+ oxidoreductase (CoA-acetylating) | NAD + CoA + Acetaldehyde <-> NADH + Acetyl-CoA + H+ | cytosol | 1.2.1.10 | peg.2988 | -

Subsystem: Fermentations: Mixed acid